One subsystem of Lactobacillus gasseri strain PSS7772D (Tjmoutinho/Lactobacillus), a genome-scale metabolic model of Lactobacillus gasseri: 6 reactions and 7 genes.
The model file names no subsystems; reactions are grouped by the subsystem or pathway that their identifiers have in BiGG, VMH, KEGG or MetaCyc, so a group may be only a fragment of its pathway.

1. ATP:6-deoxy-L-galactose 1-phosphotransferase, EC 2.7.1.52
   ATP + L-Fucose <=> ADP + H+ + L-Fucose 1-phosphate  (cytosol)
   Genes: 1596__SBML_DOT$SBML_DOT__peg_._1630

2. ATP:D-fructose 1-phosphotransferase, EC 2.7.1.3
   ATP + D-Fructose <=> ADP + H+ + D-fructose-1-phosphate  (cytosol)
   Genes: 1596__SBML_DOT$SBML_DOT__peg_._1135

3. ATP:D-fructose-1-phosphate 6-phosphotransferase, EC 2.7.1.56
   ATP + D-fructose-1-phosphate <=> ADP + H+ + D-fructose-1,6-bisphosphate  (cytosol)
   Genes: (1596__SBML_DOT$SBML_DOT__peg_._1630 and 1596__SBML_DOT$SBML_DOT__peg_._1933) or 1596__SBML_DOT$SBML_DOT__peg_._508

4. D-Fructose 1-phosphate D-glyceraldehyde-3-phosphate-lyase, EC 4.1.2.13
   D-fructose-1-phosphate <=> Glycerone-phosphate + D-Glyceraldehyde  (cytosol)
   Genes: 1596__SBML_DOT$SBML_DOT__peg_._1573

5. L-Rhamnulose-1-phosphate lactaldehyde-lyase, EC 4.1.2.19
   L-Rhamnulose 1-phosphate <=> Glycerone-phosphate + L-Lactaldehyde  (cytosol)
   Genes: 1596__SBML_DOT$SBML_DOT__peg_._1335

6. ATP:D-glyceraldehyde 3-phosphotransferase, EC 2.7.1.28
   ATP + D-Glyceraldehyde <=> ADP + H+ + Glyceraldehyde3-phosphate  (cytosol)
   Genes: 1596__SBML_DOT$SBML_DOT__peg_._753

Subsystem: Fructose and mannose metabolism